A KEGG organism pathway
Organism: Psychrobacter sp. KFRI-CH2-11 (Prokaryotes > Bacteria > other Gammaproteobacteria > Psychrobacter)
The steps and any description are KEGG's general ones. This genome's genes are matched to them by orthology.

## Reactions
  UDP-N-acetyl-alpha-D-glucosamine => UDP-N-acetyl-3-(1-carboxyvinyl)-D-glucosamine. Phosphoenolpyruvate + UDP-N-acetyl-alpha-D-glucosamine <=> UDP-N-acetyl-3-(1-carboxyvinyl)-D-glucosamine + Orthophosphate (R00660, EC 2.5.1.7). Catalysed by UDP-N-acetylglucosamine 1-carboxyvinyltransferase: murA (AADH33_01550).
  UDP-N-acetyl-3-(1-carboxyvinyl)-D-glucosamine => UDP-N-acetylmuramate. UDP-N-acetylmuramate + NAD+ <=> UDP-N-acetyl-3-(1-carboxyvinyl)-D-glucosamine + NADH + H+ (R03191, EC 1.3.1.98). Catalysed by UDP-N-acetylmuramate dehydrogenase: murB (AADH33_07480).
  UDP-N-acetylmuramate => UDP-N-acetylmuramoyl-L-alanine. ATP + UDP-N-acetylmuramate + L-Alanine <=> ADP + Orthophosphate + UDP-N-acetylmuramoyl-L-alanine (R03193, EC 6.3.2.8). Catalysed by UDP-N-acetylmuramate--alanine ligase: murC (AADH33_02405).
  UDP-N-acetylmuramoyl-L-alanine => UDP-N-acetylmuramoyl-L-alanyl-D-glutamate. ATP + UDP-N-acetylmuramoyl-L-alanine + D-Glutamate <=> ADP + Orthophosphate + UDP-N-acetylmuramoyl-L-alanyl-D-glutamate (R02783, EC 6.3.2.9). Catalysed by UDP-N-acetylmuramoylalanine--D-glutamate ligase: murD (AADH33_00785).
  UDP-N-acetylmuramoyl-L-alanyl-gamma-D-glutamyl-L-lysine + D-Alanyl-D-alanine => UDPMurNAc(oyl-L-Ala-D-gamma-Glu-L-Lys-D-Ala-D-Ala). ATP + UDP-N-acetylmuramoyl-L-alanyl-gamma-D-glutamyl-L-lysine + D-Alanyl-D-alanine <=> ADP + Orthophosphate + UDPMurNAc(oyl-L-Ala-D-gamma-Glu-L-Lys-D-Ala-D-Ala) (R04573, EC 6.3.2.10). Catalysed by UDP-N-acetylmuramoyl-tripeptide--D-alanyl-D-alanine ligase: murF (AADH33_00705).
  UDPMurNAc(oyl-L-Ala-D-gamma-Glu-L-Lys-D-Ala-D-Ala) + di-trans,poly-cis-Undecaprenyl phosphate => MurAc(oyl-L-Ala-D-gamma-Glu-L-Lys-D-Ala-D-Ala)-diphospho-undecaprenol. UDPMurNAc(oyl-L-Ala-D-gamma-Glu-L-Lys-D-Ala-D-Ala) + di-trans,poly-cis-Undecaprenyl phosphate <=> UMP + MurAc(oyl-L-Ala-D-gamma-Glu-L-Lys-D-Ala-D-Ala)-diphospho-undecaprenol (R05629, EC 2.7.8.13). Catalysed by phospho-N-acetylmuramoyl-pentapeptide-transferase: mraY (AADH33_00710).
  MurAc(oyl-L-Ala-D-gamma-Glu-L-Lys-D-Ala-D-Ala)-diphospho-undecaprenol => Undecaprenyl-diphospho-N-acetylmuramoyl-(N-acetylglucosamine)-L-alanyl-gamma-D-glutamyl-L-lysyl-D-alanyl-D-alanine. MurAc(oyl-L-Ala-D-gamma-Glu-L-Lys-D-Ala-D-Ala)-diphospho-undecaprenol + UDP-N-acetyl-alpha-D-glucosamine <=> Undecaprenyl-diphospho-N-acetylmuramoyl-(N-acetylglucosamine)-L-alanyl-gamma-D-glutamyl-L-lysyl-D-alanyl-D-alanine + UDP (R05662, EC 2.4.1.227). Catalysed by UDP-N-acetylglucosamine--N-acetylmuramyl-(pentapeptide) pyrophosphoryl-undecaprenol N-acetylglucosamine transferase: murG (AADH33_02400).
  UDP-N-acetylmuramoyl-L-alanyl-D-glutamate => UDP-N-acetylmuramoyl-L-alanyl-gamma-D-glutamyl-meso-2,6-diaminopimelate. ATP + UDP-N-acetylmuramoyl-L-alanyl-D-glutamate + meso-2,6-Diaminoheptanedioate <=> ADP + Orthophosphate + UDP-N-acetylmuramoyl-L-alanyl-gamma-D-glutamyl-meso-2,6-diaminopimelate (R02788, EC 6.3.2.13). Catalysed by UDP-N-acetylmuramoyl-L-alanyl-D-glutamate--2,6-diaminopimelate ligase: AADH33_00700.
  UDP-N-acetylmuramoyl-L-alanyl-gamma-D-glutamyl-meso-2,6-diaminopimelate + D-Alanyl-D-alanine => UDP-N-acetylmuramoyl-L-alanyl-D-glutamyl-6-carboxy-L-lysyl-D-alanyl-D-alanine. ATP + UDP-N-acetylmuramoyl-L-alanyl-gamma-D-glutamyl-meso-2,6-diaminopimelate + D-Alanyl-D-alanine <=> ADP + Orthophosphate + UDP-N-acetylmuramoyl-L-alanyl-D-glutamyl-6-carboxy-L-lysyl-D-alanyl-D-alanine (R04617, EC 6.3.2.10). Catalysed by UDP-N-acetylmuramoyl-tripeptide--D-alanyl-D-alanine ligase: murF.
  UDP-N-acetylmuramoyl-L-alanyl-D-glutamyl-6-carboxy-L-lysyl-D-alanyl-D-alanine + di-trans,poly-cis-Undecaprenyl phosphate => Undecaprenyl-diphospho-N-acetylmuramoyl-L-alanyl-D-glutamyl-meso-2,6-diaminopimeloyl-D-alanyl-D-alanine. UDP-N-acetylmuramoyl-L-alanyl-D-glutamyl-6-carboxy-L-lysyl-D-alanyl-D-alanine + di-trans,poly-cis-Undecaprenyl phosphate <=> UMP + Undecaprenyl-diphospho-N-acetylmuramoyl-L-alanyl-D-glutamyl-meso-2,6-diaminopimeloyl-D-alanyl-D-alanine (R05630, EC 2.7.8.13). Catalysed by phospho-N-acetylmuramoyl-pentapeptide-transferase: mraY.
  Undecaprenyl-diphospho-N-acetylmuramoyl-L-alanyl-D-glutamyl-meso-2,6-diaminopimeloyl-D-alanyl-D-alanine => Undecaprenyl-diphospho-N-acetylmuramoyl-(N-acetylglucosamine)-L-alanyl-D-glutamyl-meso-2,6-diaminopimeloyl-D-alanyl-D-alanine. Undecaprenyl-diphospho-N-acetylmuramoyl-L-alanyl-D-glutamyl-meso-2,6-diaminopimeloyl-D-alanyl-D-alanine + UDP-N-acetyl-alpha-D-glucosamine <=> Undecaprenyl-diphospho-N-acetylmuramoyl-(N-acetylglucosamine)-L-alanyl-D-glutamyl-meso-2,6-diaminopimeloyl-D-alanyl-D-alanine + UDP (R05032, EC 2.4.1.227). Catalysed by UDP-N-acetylglucosamine--N-acetylmuramyl-(pentapeptide) pyrophosphoryl-undecaprenol N-acetylglucosamine transferase: murG.
  UDP-N-acetyl-3-(1-carboxyvinyl)-D-glucosamine => UDP-N-acetylmuramate. UDP-N-acetylmuramate + NADP+ <=> UDP-N-acetyl-3-(1-carboxyvinyl)-D-glucosamine + NADPH + H+ (R03192, EC 1.3.1.98). Catalysed by UDP-N-acetylmuramate dehydrogenase: murB.
  D-Alanine <=> D-Alanyl-D-alanine. ATP + 2 D-Alanine <=> ADP + Orthophosphate + D-Alanyl-D-alanine (R01150, EC 6.3.2.4). Catalysed by D-alanine-D-alanine ligase: AADH33_02410.
  trans,trans-Farnesyl diphosphate => di-trans,poly-cis-Undecaprenyl diphosphate. trans,trans-Farnesyl diphosphate + 8 Isopentenyl diphosphate <=> di-trans,poly-cis-Undecaprenyl diphosphate + 8 Diphosphate (R06447, EC 2.5.1.31). Catalysed by undecaprenyl diphosphate synthase: uppS (AADH33_09145).
  di-trans,poly-cis-Undecaprenyl diphosphate => di-trans,poly-cis-Undecaprenyl phosphate. di-trans,poly-cis-Undecaprenyl diphosphate + H2O <=> di-trans,poly-cis-Undecaprenyl phosphate + Orthophosphate (R05627, EC 3.6.1.27). Catalysed by undecaprenyl-diphosphatase: AADH33_02650.

## Other genes on the map
  mtgA (AADH33_03105): (GenBank) monofunctional biosynthetic peptidoglycan transglycosylase [K03814; EC 2.4.99.28]
  AADH33_01655: PBP1A family penicillin-binding protein [K05366; EC 2.4.99.28, 3.4.16.4]
  mrcB (AADH33_04230): (GenBank) penicillin-binding protein 1B [K05365; EC 2.4.99.28, 3.4.16.4]
  ftsW (AADH33_00790): (GenBank) putative lipid II flippase FtsW [K03588; EC 2.4.99.28]
  rodA (AADH33_07570): (GenBank) rod shape-determining protein RodA [K05837; EC 2.4.99.28]
  mrdA (AADH33_03655): (GenBank) penicillin-binding protein 2 [K05515; EC 3.4.16.4]
  AADH33_00695: penicillin-binding protein 2 [K03587; EC 3.4.16.4]
  AADH33_09350: D-alanyl-D-alanine carboxypeptidase family protein [K07258; EC 3.4.16.4]
  AADH33_10545: D-alanyl-D-alanine carboxypeptidase [K07259; EC 3.4.16.4, 3.4.21.-]

Name of this pathway: Peptidoglycan biosynthesis - Psychrobacter sp. KFRI-CH2-11
KEGG pathway psyk00550
Class: Metabolism > Glycan biosynthesis and metabolism

Peptidoglycan is a macromolecule made of long aminosugar strands cross-linked by short peptides. It forms the cell wall in bacteria surrounding the cytoplasmic membrane. The glycan strands are typically comprised of repeating N-acetylglucosamine (GlcNAc) and N-acetylmuramic acid (MurNAc) disaccharides. Each MurNAc is linked to a peptide of three to five amino acid residues. Disaccharide subunits are first assembled on the cytoplasmic side of the bacterial membrane on a polyisoprenoid anchor (lipid I and II). Polymerization of disaccharide subunits by transglycosylases and cross-linking of glycan strands by transpeptidases occur on the other side of the membrane. Bacterial cell wall biosynthesis inhibitors form a major class of antibiotics.
